One subsystem of Generated by homology with MetaCyc database (JunGeng/Microbiota-D3), a genome-scale metabolic model of Parabacteroides merdae ATCC 43184: 3 reactions and 4 genes.

reaction | equation | compartment | EC | gene rule | PMID
ribitol-5-phosphate cytidylyltransferase;D-ribitol-5-phosphate cytidylyltransferase | D-ribitol 5-phosphate + CTP + H+ → CDP-ribitol + diphosphate | system | 2.7.7.40 | DY317_RS08015 | -
(Chol-P-GalNAc)-GalNAc-Rbo-P-Glc-AATGal-PP-undecaprenol phosphocholine transferase | CDP-choline + (Chol-P-GalNAc)-GalNAc-(Rib-ol)-P-Glc-AATGal-PP-undecaprenol → CMP + (Chol-P-GalNAc)-(Chol-P-GalNAc)-(Rib-ol)-P-Glc-AATGal-PP-undecaprenol + H+ | system | - | DY317_RS03980 | -
Rbo-P-Glc-AATGal-PP-undecaprenol N-acetyl-D-galactosamine transferase | UDP-N-acetyl-alpha-D-galactosamine + (Rib-ol)-P-Glc-AATGal-PP-undecaprenol → GalNAc-(Rib-ol)-P-Glc-AATGal-PP-undecaprenol + H+ + UDP | system | - | DY317_RS11285 or DY317_RS18150 | -

Subsystem: type IV lipoteichoic acid biosynthesis (S. pneumoniae)